Phosphatidylethanolamine Biosynthesis PE(PGF2alpha/16:0) (SMP0127666, PW129285)

Organism: Homo sapiens
Category: Metabolite Pathway / Metabolic

Summary:
Phosphatidylethanolamines (PE) are a class of phospholipids that incorporate a phosphoric acid headgroup into a diacylglycerol backbone. They are the second most abundant phospholipid in eukaryotic cell membranes, and contrary to phosphatidylcholine, it is concentrated with phosphatidylserine in the cell membrane's inner leaflet. In Homo sapiens, there exist two phosphatidylethanolamine biosynthesis pathways. In the visualization, all enzymes that are dark green in colour are membrane-localized. The first pathway synthesizes phosphatidylethanolamine from ethanolamine via the Kennedy pathway. First, the cytosol-localized enzyme choline/ethanolamine kinase catalyzes the conversion of choline into phosphocholine. Second, choline-phosphate cytidylyltransferase, localized to the endoplasmic reticulum membrane, catalyzes the conversion of phosphocholine to CDP-choline. Last, choline/ethanolaminephosphotransferase catalyzes phosphatidylcholine biosynthesis from CDP-choline. It requires either magnesium or manganese ions as cofactors. Phosphatidylethanolamine is also synthesized from phosphatidylserine at the mitochondrial inner membrane by phosphatidylserine decarboxylase. Phosphatidylserine, itself, is synthesized using a base-exchange reaction with phosphatidylcholine. This reaction is catalyzed by phosphatidylserine synthase which is located in the endoplasmic reticulum membrane.

Proteins:
Choline/ethanolamine kinase (CHKB, Q9Y259); Ethanolamine-phosphate cytidylyltransferase (PCYT2, Q99447); PhosphatidylSerine SYnthase; Choline/EthanolaminePhosphoTransferase

Genes in the diagram:
CHKA, PTDSS1, PISD, CEPT1

Metabolites:
Adenosine diphosphate; Adenosine triphosphate; Carbon dioxide; CDP-ethanolamine; Choline; Cytidine monophosphate; Cytidine triphosphate; Ethanolamine; Hydrogen Ion; L-Serine; O-Phosphoethanolamine; Phosphatidylcholine; Pyrophosphate

Reactions among these elements:
1. Ethanolamine + Adenosine triphosphate => O-Phosphoethanolamine + Adenosine diphosphate + Hydrogen Ion; catalyst: Choline/ethanolamine kinase (CHKA)
2. Cytidine triphosphate + O-Phosphoethanolamine => Pyrophosphate + CDP-ethanolamine; catalyst: Ethanolamine-phosphate cytidylyltransferase (PCYT2)

References:
PMID 22791820, PMID 10893425, PMID 19915674, PMID 1618328, PMID 16554811, PMID 15489334, PMID 9083101, PMID 14702039